A KEGG organism pathway
Organism: Streptomyces yunnanensis (Prokaryotes > Bacteria > Actinomycetota > Streptomyces) (part 7 of 10)
Genes are placed on KEGG's reference pathway by orthology. The organism may not use every step.

[Further reactions]
- CDP-4-dehydro-6-deoxy-D-glucose <=> CDP-4-dehydro-3,6-dideoxy-D-glucose. CDP-4-dehydro-3,6-dideoxy-D-glucose + NADP+ + H2O <=> CDP-4-dehydro-6-deoxy-D-glucose + NADPH + H+ (R03392, EC 1.17.1.1). Catalysed by CDP-4-dehydro-6-deoxyglucose reductase, E1: MOV08_00060.
- UDP-N-acetyl-alpha-D-glucosamine <=> UDP-N-acetyl-2-amino-2-deoxy-D-glucuronate. UDP-N-acetyl-alpha-D-glucosamine + 2 NAD+ + H2O <=> UDP-N-acetyl-2-amino-2-deoxy-D-glucuronate + 2 NADH + 2 H+ (R00421, EC 1.1.1.136). Catalysed by UDP-N-acetyl-D-glucosamine dehydrogenase: MOV08_24000.
- Decaprenol phosphate + UDP-N-acetyl-D-glucosamine <=> GlcNAc-pyrophosphoryldecaprenol. UDP-N-acetyl-D-glucosamine + Decaprenol phosphate <=> UMP + GlcNAc-pyrophosphoryldecaprenol (R12075, EC 2.7.8.35). Catalysed by UDP-GlcNAc:undecaprenyl-phosphate/decaprenyl-phosphate GlcNAc-1-phosphate transferase: MOV08_14620.
- 1D-myo-Inositol 3-phosphate <=> myo-Inositol. 1D-myo-Inositol 3-phosphate + H2O <=> myo-Inositol + Orthophosphate (R01187, EC 3.1.3.25). Catalysed by myo-inositol-1(or 4)-monophosphatase: MOV08_01760, MOV08_12190.
- N4-Acetylaminobutanal <=> 4-Acetamidobutanoate. N4-Acetylaminobutanal + NAD+ + H2O <=> 4-Acetamidobutanoate + NADH + H+ (R05050, EC 1.2.1.3). Catalysed by aldehyde dehydrogenase (NAD+): MOV08_00995, MOV08_02785, MOV08_16720, MOV08_19200, MOV08_28745, MOV08_31820.
- 5-Hydroxy-L-tryptophan <=> Serotonin. 5-Hydroxy-L-tryptophan <=> Serotonin + CO2 (R02701, EC 4.1.1.28). Catalysed by aromatic-L-amino-acid/L-tryptophan decarboxylase: MOV08_37210.
- 3,4-Dihydroxy-L-phenylalanine <=> Dopamine. 3,4-Dihydroxy-L-phenylalanine <=> Dopamine + CO2 (R02080, EC 4.1.1.28). Catalysed by aromatic-L-amino-acid/L-tryptophan decarboxylase: MOV08_37210.
- L-Arginine <=> Guanidinoacetate. L-Arginine + Glycine <=> L-Ornithine + Guanidinoacetate (R00565, EC 2.1.4.1). Catalysed by glycine amidinotransferase: MOV08_03770.
- 2-Oxo-2,3-dihydrofuran-5-acetate <=> 3-Oxoadipate. 2-Oxo-2,3-dihydrofuran-5-acetate + H2O <=> 3-Oxoadipate (R02991, EC 3.1.1.24). Catalysed by 3-oxoadipate enol-lactonase: pcaD (MOV08_32570); 3-oxoadipate enol-lactonase / 4-carboxymuconolactone decarboxylase: pcaC (MOV08_10790), pcaD (MOV08_11360).
- 1-Acyl-sn-glycerol 3-phosphate <=> Phosphatidate. Phosphatidate + CoA <=> 1-Acyl-sn-glycerol 3-phosphate + Acyl-CoA (R02241, EC 2.3.1.51). Catalysed by 1-acyl-sn-glycerol-3-phosphate acyltransferase: MOV08_29765, MOV08_31540, MOV08_32740.
- 2-Hydroxy-5-methyl-1-naphthoate <=> 2,7-Dihydroxy-5-methyl-1-naphthoate. 2-Hydroxy-5-methyl-1-naphthoate + 2 Reduced ferredoxin + 2 H+ + Oxygen <=> 2,7-Dihydroxy-5-methyl-1-naphthoate + 2 Oxidized ferredoxin + H2O (R10796, EC 1.14.15.31). Catalysed by 2-hydroxy-5-methyl-1-naphthoate 7-hydroxylase: MOV08_27720, MOV08_38140.
- (S)-beta-Tyrosyl-[pcp] <=> (S)-3-Chloro-beta-tyrosyl-[pcp]. (S)-beta-Tyrosyl-[pcp] + FADH2 + Cl- + Oxygen + H+ <=> (S)-3-Chloro-beta-tyrosyl-[pcp] + FAD + 2 H2O (R11368, EC 1.14.19.-). Catalysed by FAD-dependent halogenase: MOV08_33755.
- cis-4-Hydroxy-D-proline <=> 1-Pyrroline-4-hydroxy-2-carboxylate. cis-4-Hydroxy-D-proline + Acceptor <=> 1-Pyrroline-4-hydroxy-2-carboxylate + Reduced acceptor (R11428, EC 1.5.99.-). Catalysed by D-hydroxyproline dehydrogenase subunit beta: MOV08_07515; D-hydroxyproline dehydrogenase subunit alpha: MOV08_07525.
- 1-Pyrroline-4-hydroxy-2-carboxylate <=> 2,5-Dioxopentanoate. 1-Pyrroline-4-hydroxy-2-carboxylate + H2O <=> 2,5-Dioxopentanoate + Ammonia (R02280, EC 3.5.4.22). Catalysed by 1-pyrroline-4-hydroxy-2-carboxylate deaminase: MOV08_07530.
- 2,5-Dioxopentanoate <=> 2-Oxoglutarate. 2,5-Dioxopentanoate + NADP+ + H2O <=> 2-Oxoglutarate + NADPH + H+ (R00264, EC 1.2.1.3). Catalysed by aldehyde dehydrogenase (NAD+): MOV08_00995, MOV08_02785, MOV08_16720, MOV08_19200, MOV08_28745, MOV08_31820.
- L-Lysine <=> N6-Hydroxy-L-lysine. L-Lysine + Oxygen + NADPH + H+ <=> N6-Hydroxy-L-lysine + NADP+ + H2O (R00448, EC 1.14.13.59). Catalysed by lysine N6-hydroxylase: MOV08_42040.
- 1,6-Anhydro-N-acetyl-beta-muramate <=> N-Acetylmuramic acid 6-phosphate. ATP + 1,6-Anhydro-N-acetyl-beta-muramate + H2O <=> ADP + N-Acetylmuramic acid 6-phosphate (R12755, EC 2.7.1.170). Catalysed by anhydro-N-acetylmuramic acid kinase: MOV08_01855.
- Prephenate <=> 3-(4-Hydroxyphenyl)pyruvate. Prephenate + NAD+ <=> 3-(4-Hydroxyphenyl)pyruvate + CO2 + NADH + H+ (R01728, EC 1.3.1.12). Catalysed by prephenate dehydrogenase: MOV08_31530, MOV08_40275.
- (R)-2-Aza-beta-tyrosyl-[pcp] <=> (R)-2-Aza-3-chloro-beta-tyrosyl-[pcp]. (R)-2-Aza-beta-tyrosyl-[pcp] + FADH2 + Cl- + Oxygen + H+ <=> (R)-2-Aza-3-chloro-beta-tyrosyl-[pcp] + FAD + 2 H2O (R11393, EC 1.14.19.-). Catalysed by FAD-dependent halogenase: MOV08_33755.
- L-Ornithine <=> D-Ornithine (R00672, EC 5.1.1.10). Catalysed by amino-acid racemase: MOV08_38925.
- L-Arogenate <=> L-Phenylalanine. L-Arogenate <=> L-Phenylalanine + H2O + CO2 (R00691, EC 4.2.1.51, 4.2.1.91). Catalysed by cyclohexadienyl dehydratase: MOV08_10830; prephenate dehydratase: pheA.
- N-Acetyl-D-mannosamine <=> N-Acetylneuraminate. N-Acetylneuraminate + Orthophosphate <=> N-Acetyl-D-mannosamine + Phosphoenolpyruvate + H2O (R01804, EC 2.5.1.56). Catalysed by N-acetylneuraminate synthase: MOV08_16870.
- L-Glutamate 5-semialdehyde <=> L-Glutamate. L-Glutamate 5-semialdehyde + NADP+ + H2O <=> L-Glutamate + NADPH + H+ (R13148, EC 1.2.1.88). Catalysed by 1-pyrroline-5-carboxylate dehydrogenase: pruA (MOV08_13860).
- O-Acetyl-L-serine + Hydrogen sulfide <=> L-Cysteine. O-Acetyl-L-serine + Hydrogen sulfide <=> L-Cysteine + Acetate (R00897, EC 2.5.1.47). Catalysed by cysteine synthase: MOV08_33995.
- Starch <=> D-Glucose 1-phosphate. Starch + Orthophosphate <=> Amylose + D-Glucose 1-phosphate (R02111, EC 2.4.1.1). Catalysed by 4-alpha-glucanotransferase: malQ (MOV08_27180).
- UDP-N-acetyl-alpha-D-glucosamine <=> UDP-N-acetyl-D-mannosamine (R00420, EC 5.1.3.14). Catalysed by UDP-N-acetylglucosamine 2-epimerase (non-hydrolysing): wecB (MOV08_00065).
- Hexadecanoic acid <=> Palmitoyl-CoA. ATP + Hexadecanoic acid + CoA <=> AMP + Palmitoyl-CoA + Diphosphate (R01280, EC 6.2.1.3). Catalysed by long-chain-fatty-acid---CoA ligase: MOV08_08455, MOV08_10285, MOV08_23245, MOV08_24670, MOV08_27575, MOV08_29720, MOV08_31915, MOV08_34335, MOV08_42020.
- Ubiquinone + NADH + H+ => Ubiquinol + NAD+. Ubiquinone + NADH + H+ + 4 H+ <=> Ubiquinol + NAD+ + 4 H+ (R11945, EC 7.1.1.2). Catalysed by NADH-quinone oxidoreductase subunit A: MOV08_23330, MOV08_23470; NADH-quinone oxidoreductase subunit B: MOV08_23335, MOV08_23475; NADH-quinone oxidoreductase subunit C: MOV08_23340, MOV08_23480; NADH-quinone oxidoreductase subunit D: MOV08_19015, MOV08_23345; NADH-quinone oxidoreductase subunit E: nuoE (MOV08_23350); NADH-quinone oxidoreductase subunit F: nuoF (MOV08_23355); NADH-quinone oxidoreductase subunit G: MOV08_23360; NADH-quinone oxidoreductase subunit H: nuoH (MOV08_23365), MOV08_23485; NADH-quinone oxidoreductase subunit I: nuoI (MOV08_23370), MOV08_23490; NADH-quinone oxidoreductase subunit J: MOV08_23375, MOV08_23495; NADH-quinone oxidoreductase subunit K: nuoK (MOV08_23380), nuoK (MOV08_23500); NADH-quinone oxidoreductase subunit L: nuoL (MOV08_23385), MOV08_23505; NADH-quinone oxidoreductase subunit M: MOV08_23390, MOV08_23510; NADH-quinone oxidoreductase subunit N: nuoN (MOV08_23395), MOV08_23515.
- D-Ribose 5-phosphate <=> 5-Phospho-alpha-D-ribose 1-diphosphate. ATP + D-Ribose 5-phosphate <=> AMP + 5-Phospho-alpha-D-ribose 1-diphosphate (R01049, EC 2.7.6.1). Catalysed by ribose-phosphate pyrophosphokinase: MOV08_25020.
- D-Ribose 5-phosphate + D-Glyceraldehyde 3-phosphate + L-Glutamine <=> Pyridoxal phosphate. D-Ribose 5-phosphate + D-Glyceraldehyde 3-phosphate + L-Glutamine <=> Pyridoxal phosphate + L-Glutamate + 3 H2O + Orthophosphate (R10089, EC 4.3.3.6). Catalysed by pyridoxal 5'-phosphate synthase pdxS subunit: pdxS (MOV08_33200); pyridoxal 5'-phosphate synthase pdxT subunit: pdxT (MOV08_33205).
- 2-Oxoadipate <=> Glutaryl-CoA. 2-Oxoadipate + CoA + NAD+ <=> Glutaryl-CoA + CO2 + NADH + H+ (R01933, EC 1.2.1.-). Catalysed by dihydrolipoyl dehydrogenase: lpdA.
- Malonyl-[acyl-carrier protein] + Hexadecanoyl-[acp] <=> 3-Oxostearoyl-[acp]. Hexadecanoyl-[acp] + Malonyl-[acyl-carrier protein] <=> 3-Oxostearoyl-[acp] + Acyl-carrier protein + CO2 (R07762, EC 2.3.1.179). Catalysed by 3-oxoacyl-[acyl-carrier-protein] synthase II: MOV08_00785, MOV08_28350.
- 3-Oxostearoyl-[acp] <=> (3R)-3-Hydroxyoctadecanoyl-[acyl-carrier protein]. 3-Oxostearoyl-[acp] + NADPH + H+ <=> (3R)-3-Hydroxyoctadecanoyl-[acyl-carrier protein] + NADP+ (R07763, EC 1.1.1.100). Catalysed by 3-oxoacyl-[acyl-carrier protein] reductase: fabG, MOV08_01160, MOV08_04920, MOV08_05545, MOV08_15135, MOV08_31065, MOV08_32125, MOV08_38230, MOV08_39160, MOV08_39990, MOV08_40495.
- Octanoic acid <=> [Lipoyl-carrier protein E2]-N6-octanoyl-L-lysine. ATP + Octanoic acid + Lipoyl-carrier protein E2 <=> [Lipoyl-carrier protein E2]-N6-octanoyl-L-lysine + AMP + Diphosphate (R12429, EC 6.3.1.20). Catalysed by lipoate---protein ligase: MOV08_10645.
- Retinol <=> Retinal. Retinol + NAD+ <=> Retinal + NADH + H+ (R02124, EC 1.1.1.1). Catalysed by alcohol dehydrogenase: MOV08_36115; S-(hydroxymethyl)glutathione dehydrogenase / alcohol dehydrogenase: MOV08_28875, MOV08_31825; alcohol dehydrogenase, propanol-preferring: MOV08_04740.
- CoA <=> Acyl-carrier protein. CoA + Apo-[acyl-carrier protein] <=> Adenosine 3',5'-bisphosphate + Acyl-carrier protein (R01625, EC 2.7.8.7). Catalysed by holo-[acyl-carrier protein] synthase: MOV08_23880; enterobactin synthetase component D / holo-[acyl-carrier protein] synthase: MOV08_03345, MOV08_11585.
- Acyl-carrier protein <=> Pantetheine 4'-phosphate. Acyl-carrier protein + H2O <=> Pantetheine 4'-phosphate + Apo-[acyl-carrier protein] (R01623, EC 3.1.4.14). Catalysed by [acyl-carrier-protein] phosphodiesterase: MOV08_11580.
- Hexadecanoyl-[acp] <=> Hexadecenoyl-[acyl-carrier protein]. Hexadecanoyl-[acp] + 2 Reduced ferredoxin + Oxygen + 2 H+ <=> Hexadecenoyl-[acyl-carrier protein] + 2 Oxidized ferredoxin + 2 H2O (R08161, EC 1.14.19.2). Catalysed by acyl-[acyl-carrier protein] desaturase: MOV08_27190.
- Acetoacetyl-CoA <=> Acetoacetate. Succinyl-CoA + Acetoacetate <=> Succinate + Acetoacetyl-CoA (R00410, EC 2.8.3.5). Catalysed by 3-oxoacid CoA-transferase subunit A: MOV08_40565; 3-oxoacid CoA-transferase subunit B: MOV08_40570.
- Acetoacetyl-CoA <=> Acetoacetate. ATP + Acetoacetate + CoA <=> AMP + Diphosphate + Acetoacetyl-CoA (R01357, EC 6.2.1.16). Catalysed by acetoacetyl-CoA synthetase: MOV08_34585.
- Acetoacetyl-CoA <=> (S)-3-Hydroxybutanoyl-CoA. (S)-3-Hydroxybutanoyl-CoA + NADP+ <=> Acetoacetyl-CoA + NADPH + H+ (R01976, EC 1.1.1.157). Catalysed by 3-hydroxybutyryl-CoA dehydrogenase: MOV08_10505, MOV08_14545, MOV08_21710, MOV08_32605, MOV08_40895.
- (S)-3-Hydroxybutanoyl-CoA <=> (R)-3-Hydroxybutanoyl-CoA (R03276, EC 5.1.2.3). Catalysed by 3-hydroxyacyl-CoA dehydrogenase / enoyl-CoA hydratase / 3-hydroxybutyryl-CoA epimerase: MOV08_08950.
- Butanoyl-CoA <=> Crotonoyl-CoA. Butanoyl-CoA + NADP+ <=> Crotonoyl-CoA + NADPH + H+ (R09738, EC 1.3.1.86). Catalysed by crotonyl-CoA reductase: ccrA (MOV08_00140), ccrA (MOV08_10525), ccrA (MOV08_42715).
- Crotonoyl-CoA <=> Butanoyl-CoA. Butanoyl-CoA + NAD+ <=> Crotonoyl-CoA + NADH + H+ (R01171, EC 1.3.1.44). Catalysed by enoyl-[acyl-carrier protein] reductase / trans-2-enoyl-CoA reductase (NAD+): fabV.
- 3-Oxopropanoate <=> beta-Alanine. beta-Alanine + 2-Oxoglutarate <=> 3-Oxopropanoate + L-Glutamate (R00908, EC 2.6.1.19, 2.6.1.55). Catalysed by 4-aminobutyrate aminotransferase: MOV08_10670; 4-aminobutyrate aminotransferase / (S)-3-amino-2-methylpropionate transaminase / 5-aminovalerate transaminase: gabT; taurine---2-oxoglutarate transaminase: MOV08_22590.
- Propanoyl-CoA <=> Propanoyl phosphate. Propanoyl-CoA + Orthophosphate <=> Propanoyl phosphate + CoA (R00921, EC 2.3.1.8). Catalysed by phosphate acetyltransferase: pta.
- Methylmalonate <=> (R)-Methylmalonyl-CoA. Methylmalonate + CoA + ATP <=> (R)-Methylmalonyl-CoA + AMP + Diphosphate (R03383, EC 6.2.1.-). Catalysed by malonyl-CoA/methylmalonyl-CoA synthetase: MOV08_34800.
- Propanoyl-CoA <=> 2-Methylacetoacetyl-CoA. Propanoyl-CoA + Acetyl-CoA <=> CoA + 2-Methylacetoacetyl-CoA (R00927, EC 2.3.1.16). Catalysed by acetyl-CoA acyltransferase: MOV08_04910, MOV08_28695, MOV08_11765, MOV08_28830.
- Propanoyl-CoA <=> Enzyme N6-(S-propyldihydrolipoyl)lysine. Propanoyl-CoA + Enzyme N6-(dihydrolipoyl)lysine <=> CoA + Enzyme N6-(S-propyldihydrolipoyl)lysine (R10998, EC 2.3.1.168). Catalysed by 2-oxoisovalerate dehydrogenase E2 component (dihydrolipoyl transacylase): MOV08_21735, MOV08_21805.
- Fumarate <=> L-Aspartate. L-Aspartate <=> Fumarate + Ammonia (R00490, EC 4.3.1.1). Catalysed by aspartate ammonia-lyase: aspA (MOV08_36340).
- L-Glutamate <=> L-Glutamine. L-Glutamine + H2O <=> L-Glutamate + Ammonia (R00256, EC 3.5.1.2, 6.3.5.5). Catalysed by glutaminase: MOV08_15065; carbamoyl-phosphate synthase large subunit: carB; carbamoyl-phosphate synthase small subunit: carA; phosphoribosylformylglycinamidine synthase subunit PurQ / glutaminase: purQ.
- L-Glutamate <=> D-Glutamate (R00260, EC 5.1.1.3). Catalysed by glutamate racemase: MOV08_34055.
- 2-Oxoglutarate <=> L-Glutamate. 2 L-Glutamate + NADP+ <=> L-Glutamine + 2-Oxoglutarate + NADPH + H+ (R00114, EC 1.4.1.13). Catalysed by glutamate synthase (NADPH) large chain: gltB; glutamate synthase (NADPH) small chain: MOV08_30250.
- L-Glutamate <=> (S)-1-Pyrroline-5-carboxylate. (S)-1-Pyrroline-5-carboxylate + NAD+ + 2 H2O <=> L-Glutamate + NADH + H+ (R00707, EC 1.2.1.88). Catalysed by 1-pyrroline-5-carboxylate dehydrogenase: pruA.
- 2-Oxoglutarate <=> L-Glutamate. L-Glutamate + NAD+ + H2O <=> 2-Oxoglutarate + Ammonia + NADH + H+ (R00243, EC 1.4.1.2). Catalysed by glutamate dehydrogenase: MOV08_25745.
- Glycine + 2-Oxoglutarate <=> Glyoxylate + L-Glutamate. Glycine + H2O + Oxygen <=> Glyoxylate + Ammonia + Hydrogen peroxide (R00366, EC 1.4.3.3). Catalysed by D-amino-acid oxidase: MOV08_08870, MOV08_15915.
- Glyoxylate <=> 2-Hydroxy-3-oxopropanoate. 2 Glyoxylate <=> 2-Hydroxy-3-oxopropanoate + CO2 (R00013, EC 4.1.1.47). Catalysed by tartronate-semialdehyde synthase: gcl (MOV08_05580).
- (4R)-4-Hydroxy-2-oxoglutarate <=> L-erythro-4-Hydroxyglutamate. L-erythro-4-Hydroxyglutamate + 2-Oxoglutarate <=> (4R)-4-Hydroxy-2-oxoglutarate + L-Glutamate (R05052, EC 2.6.1.1). Catalysed by aspartate aminotransferase: MOV08_23605.
- L-erythro-4-Hydroxyglutamate <=> L-1-Pyrroline-3-hydroxy-5-carboxylate. L-1-Pyrroline-3-hydroxy-5-carboxylate + NAD+ + 2 H2O <=> L-erythro-4-Hydroxyglutamate + NADH + H+ (R04444, EC 1.2.1.88). Catalysed by 1-pyrroline-5-carboxylate dehydrogenase: pruA.
- L-erythro-4-Hydroxyglutamate <=> L-1-Pyrroline-3-hydroxy-5-carboxylate. L-1-Pyrroline-3-hydroxy-5-carboxylate + NADP+ + 2 H2O <=> L-erythro-4-Hydroxyglutamate + NADPH + H+ (R04445, EC 1.2.1.88). Catalysed by 1-pyrroline-5-carboxylate dehydrogenase: pruA.
- L-erythro-4-Hydroxyglutamate <=> L-4-Hydroxyglutamate semialdehyde. L-erythro-4-Hydroxyglutamate + NADH + H+ <=> L-4-Hydroxyglutamate semialdehyde + NAD+ + H2O (R05051, EC 1.2.1.88). Catalysed by 1-pyrroline-5-carboxylate dehydrogenase: pruA.
- Glyoxylate <=> Glycolate. Glycolate + Acceptor <=> Glyoxylate + Reduced acceptor (R00476, EC 1.1.99.14). Catalysed by glycolate dehydrogenase FAD-linked subunit: MOV08_26080.
- Hydroxypyruvate <=> 2-Hydroxy-3-oxopropanoate (R01394, EC 5.3.1.22). Catalysed by hydroxypyruvate isomerase: MOV08_05575, MOV08_10985.
- Glycine <=> L-2-Amino-3-oxobutanoic acid. Acetyl-CoA + Glycine <=> CoA + L-2-Amino-3-oxobutanoic acid (R00371, EC 2.3.1.29). Catalysed by glycine C-acetyltransferase: MOV08_35910.
- Glycine <=> L-Threonine. L-Threonine <=> Glycine + Acetaldehyde (R00751, EC 4.1.2.48). Catalysed by threonine aldolase: MOV08_33850, MOV08_38810.
- L-Threonine <=> L-2-Amino-3-oxobutanoic acid. L-Threonine + NAD+ <=> L-2-Amino-3-oxobutanoic acid + NADH + H+ (R01465, EC 1.1.1.103). Catalysed by threonine 3-dehydrogenase: tdh (MOV08_35905).
- (S)-Lactate <=> Acetate. (S)-Lactate + Oxygen <=> Acetate + CO2 + H2O (R00319, EC 1.13.12.4). Catalysed by lactate 2-monooxygenase: MOV08_41285.
- Acetate <=> Acetyl-CoA. ATP + Acetate + CoA <=> ADP + Acetyl-CoA + Orthophosphate (R00229, EC 6.2.1.13). Catalysed by acetate---CoA ligase (ADP-forming): MOV08_24085.
- Acetate <=> Acetyl adenylate. ATP + Acetate <=> Diphosphate + Acetyl adenylate (R00316, EC 6.2.1.1). Catalysed by acetyl-CoA synthetase: acs.
- Acetyl adenylate <=> Acetyl-CoA. Acetyl adenylate + CoA <=> AMP + Acetyl-CoA (R00236, EC 6.2.1.1). Catalysed by acetyl-CoA synthetase: acs.
- Acetaldehyde <=> Acetate. Acetaldehyde + NAD+ + H2O <=> Acetate + NADH + H+ (R00710, EC 1.2.1.3). Catalysed by aldehyde dehydrogenase (NAD+): MOV08_00995, MOV08_02785, MOV08_16720, MOV08_19200, MOV08_28745, MOV08_31820.
- Acetaldehyde <=> Acetate. Acetaldehyde + NADP+ + H2O <=> Acetate + NADPH + H+ (R00711, EC 1.2.1.-). Catalysed by aldehyde dehydrogenase: MOV08_06465.
- Acetyl phosphate <=> Acetate. Acetyl phosphate + H2O <=> Acetate + Orthophosphate (R00317, EC 3.6.1.7). Catalysed by acylphosphatase: MOV08_13565, MOV08_40265.
- Pyruvate <=> (R)-Lactate. (R)-Lactate + Acceptor <=> Pyruvate + Reduced acceptor (R00297, EC 1.1.99.6). Catalysed by D-lactate dehydrogenase: MOV08_07940.
- Pyruvate <=> (R)-Lactate. (R)-Lactate + NAD+ <=> Pyruvate + NADH + H+ (R00704, EC 1.1.1.28). Catalysed by D-lactate dehydrogenase: MOV08_29785.
- Pyruvate <=> L-Cysteine. L-Cysteine + H2O <=> Hydrogen sulfide + Pyruvate + Ammonia (R00782, EC 4.4.1.1, 4.4.1.28). Catalysed by cystathionine gamma-lyase: MOV08_20950; L-cysteine desulfidase: MOV08_33995.
- L-Cystine <=> Thiocysteine. L-Cystine + H2O <=> Pyruvate + Ammonia + Thiocysteine (R02408, EC 4.4.1.1). Catalysed by cystathionine gamma-lyase: MOV08_20950.
- L-Cysteate <=> 3-Sulfopyruvate. L-Cysteate + 2-Oxoglutarate <=> 3-Sulfopyruvate + L-Glutamate (R02433, EC 2.6.1.1). Catalysed by aspartate aminotransferase: MOV08_23605.
- D-Alanine <=> D-Alanyl-D-alanine. ATP + 2 D-Alanine <=> ADP + Orthophosphate + D-Alanyl-D-alanine (R01150, EC 6.3.2.4). Catalysed by D-alanine-D-alanine ligase: MOV08_13645, MOV08_28555, MOV08_40665.
- Pyruvate <=> Mercaptopyruvate. Mercaptopyruvate + Thioredoxin <=> Hydrogen sulfide + Pyruvate + Thioredoxin disulfide (R03105, EC 2.8.1.2). Catalysed by thiosulfate/3-mercaptopyruvate sulfurtransferase: MOV08_09420, MOV08_12220, MOV08_18440.
- L-Cysteine <=> D-Cysteine (R00903, EC 5.1.1.10). Catalysed by amino-acid racemase: MOV08_38925.
- Pyruvate <=> Acetate. Pyruvate + Ubiquinone + H2O <=> Acetate + Ubiquinol + CO2 (R03145, EC 1.2.5.1). Catalysed by pyruvate dehydrogenase (quinone): MOV08_11165.
- 3-Sulfinylpyruvate <=> 3-Sulfino-L-alanine. 3-Sulfino-L-alanine + 2-Oxoglutarate <=> 3-Sulfinylpyruvate + L-Glutamate (R02619, EC 2.6.1.1). Catalysed by aspartate aminotransferase: MOV08_23605.
- L-Cysteine + [Enzyme]-cysteine <=> [Enzyme]-S-sulfanylcysteine. [Enzyme]-cysteine + L-Cysteine <=> [Enzyme]-S-sulfanylcysteine + L-Alanine (R07460, EC 2.8.1.7). Catalysed by cysteine desulfurase: MOV08_14075, MOV08_29615.
- 3-Sulfino-L-alanine <=> Hypotaurine. 3-Sulfino-L-alanine <=> Hypotaurine + CO2 (R02466, EC 4.1.1.15). Catalysed by glutamate decarboxylase: MOV08_19185, MOV08_36120.
- Taurine <=> L-Cysteate. L-Cysteate <=> Taurine + CO2 (R01682, EC 4.1.1.15). Catalysed by glutamate decarboxylase: MOV08_19185, MOV08_36120.
- Taurine <=> Sulfoacetaldehyde. Taurine + 2-Oxoglutarate <=> Sulfoacetaldehyde + L-Glutamate (R01684, EC 2.6.1.55). Catalysed by taurine---2-oxoglutarate transaminase: MOV08_22590.
- Mercaptopyruvate <=> L-Cysteine. L-Cysteine + 2-Oxoglutarate <=> Mercaptopyruvate + Glutamate (R00896, EC 2.6.1.1). Catalysed by aspartate aminotransferase: MOV08_23605.
- Phosphoenolpyruvate <=> Pyruvate. Nucleoside triphosphate + Pyruvate <=> NDP + Phosphoenolpyruvate (R02320, EC 2.7.1.40). Catalysed by pyruvate kinase: pyk.
- Phosphoenolpyruvate <=> Enolpyruvoyl-2-diphospho-5'-guanosine. Phosphoenolpyruvate + GTP <=> Enolpyruvoyl-2-diphospho-5'-guanosine + Diphosphate (R12646, EC 2.7.7.105). Catalysed by 2-phospho-L-lactate/phosphoenolpyruvate guanylyltransferase: cofC.
- Enolpyruvoyl-2-diphospho-5'-guanosine <=> Dehydro coenzyme F420-0. Enolpyruvoyl-2-diphospho-5'-guanosine + 7,8-Didemethyl-8-hydroxy-5-deazariboflavin <=> GMP + Dehydro coenzyme F420-0 (R12648, EC 2.7.8.28). Catalysed by LPPG:FO 2-phospho-L-lactate transferase: cofD.
- Dehydro coenzyme F420-0 <=> Coenzyme F420-0. Coenzyme F420-0 + FMN <=> Dehydro coenzyme F420-0 + Reduced FMN (R12720, EC 1.3.8.17). Catalysed by dehydro coenzyme F420 reductase / coenzyme F420-0:L-glutamate ligase / coenzyme F420-1:gamma-L-glutamate ligase: MOV08_25555.
- Oxaloacetate <=> L-Aspartate. L-Aspartate + H2O + Oxygen <=> Oxaloacetate + Ammonia + Hydrogen peroxide (R00357, EC 1.4.3.16). Catalysed by L-aspartate oxidase: MOV08_18965.
- 2-Oxoglutarate <=> Succinyl-CoA. 2-Oxoglutarate + CoA + NAD+ <=> Succinyl-CoA + CO2 + NADH + H+ (R08549, EC 1.2.1.105). Catalysed by dihydrolipoyl dehydrogenase: lpdA; multifunctional 2-oxoglutarate metabolism enzyme: MOV08_14830.
- D-Glutamate <=> D-Glutamine. D-Glutamine + H2O <=> D-Glutamate + Ammonia (R01579, EC 3.5.1.2). Catalysed by glutaminase: MOV08_15065; phosphoribosylformylglycinamidine synthase subunit PurQ / glutaminase: purQ.
- L-Glutamine <=> D-Glutamine (R00579, EC 5.1.1.10). Catalysed by amino-acid racemase: MOV08_38925.
- (3S)-Citramalyl-CoA <=> (S)-2-Methylmalate. Succinyl-CoA + (S)-2-Methylmalate <=> Succinate + (3S)-Citramalyl-CoA (R03154, EC 2.8.3.22). Catalysed by itaconate CoA-transferase: MOV08_04785.
- trans,trans-Farnesyl diphosphate <=> (1E,4S,5E,7R)-Germacra-1(10),5-dien-11-ol. trans,trans-Farnesyl diphosphate + H2O <=> (1E,4S,5E,7R)-Germacra-1(10),5-dien-11-ol + Diphosphate (R07647, EC 4.2.3.22). Catalysed by germacradienol/geosmin synthase: MOV08_19910.
- 5'-Methylthioadenosine <=> 5'-S-Methyl-5'-thioinosine. 5'-Methylthioadenosine + H2O <=> 5'-S-Methyl-5'-thioinosine + Ammonia (R09660, EC 3.5.4.31). Catalysed by 5-methylthioadenosine/S-adenosylhomocysteine deaminase: MOV08_15785.
- 2-Methylpropanoyl-CoA <=> 2-Methylprop-2-enoyl-CoA. 2-Methylpropanoyl-CoA + Acceptor <=> 2-Methylprop-2-enoyl-CoA + Reduced acceptor (R02661, EC 1.3.8.5, 1.3.8.7). Catalysed by acyl-CoA dehydrogenase: MOV08_09645, MOV08_11895, MOV08_31925, MOV08_38635, MOV08_39605, MOV08_42050; short-chain 2-methylacyl-CoA dehydrogenase: MOV08_26695.
- 2-Methylprop-2-enoyl-CoA <=> (S)-3-Hydroxyisobutyryl-CoA. 2-Methylprop-2-enoyl-CoA + H2O <=> (S)-3-Hydroxyisobutyryl-CoA (R04224, EC 4.2.1.17). Catalysed by enoyl-CoA hydratase: MOV08_09655, MOV08_14235, MOV08_37595; 3-hydroxyacyl-CoA dehydrogenase / enoyl-CoA hydratase / 3-hydroxybutyryl-CoA epimerase: MOV08_08950.
- (S)-3-Hydroxyisobutyrate <=> (S)-Methylmalonate semialdehyde. (S)-3-Hydroxyisobutyrate + NAD+ <=> (S)-Methylmalonate semialdehyde + NADH + H+ (R05066, EC 1.1.1.31). Catalysed by 3-hydroxyisobutyrate dehydrogenase: MOV08_28345, mmsB (MOV08_37590).
- (S)-Methylmalonate semialdehyde <=> Propanoyl-CoA. (S)-Methylmalonate semialdehyde + CoA + NAD+ <=> Propanoyl-CoA + CO2 + NADH + H+ (R00935, EC 1.2.1.27). Catalysed by malonate-semialdehyde dehydrogenase (acetylating) / methylmalonate-semialdehyde dehydrogenase: MOV08_26920, MOV08_37575.
- (S)-Methylmalonate semialdehyde <=> Methylmalonate. (S)-Methylmalonate semialdehyde + NAD+ + H2O <=> Methylmalonate + NADH + H+ (R03869, EC 1.2.1.3). Catalysed by aldehyde dehydrogenase (NAD+): MOV08_00995, MOV08_02785, MOV08_16720, MOV08_19200, MOV08_28745, MOV08_31820.
- (S)-Methylmalonate semialdehyde <=> L-3-Aminoisobutanoate. L-3-Aminoisobutanoate + 2-Oxoglutarate <=> (S)-Methylmalonate semialdehyde + L-Glutamate (R04188, EC 2.6.1.22). Catalysed by 4-aminobutyrate aminotransferase / (S)-3-amino-2-methylpropionate transaminase / 5-aminovalerate transaminase: gabT.
- 2-Methylpropanoyl-CoA <=> [Dihydrolipoyllysine-residue (2-methylpropanoyl)transferase] S-(2-methylpropanoyl)dihydrolipoyllysine. 2-Methylpropanoyl-CoA + Enzyme N6-(dihydrolipoyl)lysine <=> CoA + [Dihydrolipoyllysine-residue (2-methylpropanoyl)transferase] S-(2-methylpropanoyl)dihydrolipoyllysine (R02662, EC 2.3.1.168). Catalysed by 2-oxoisovalerate dehydrogenase E2 component (dihydrolipoyl transacylase): MOV08_21735, MOV08_21805.
- Phenylpyruvate <=> 2-Hydroxyphenylacetate. Phenylpyruvate + Oxygen <=> 2-Hydroxyphenylacetate + CO2 (R01372, EC 1.13.11.27). Catalysed by 4-hydroxyphenylpyruvate dioxygenase: hppD.
- 2-Phenylacetamide <=> Phenylacetic acid. 2-Phenylacetamide + H2O <=> Phenylacetic acid + Ammonia (R02540, EC 3.5.1.4). Catalysed by amidase: MOV08_10695, MOV08_31860, MOV08_37540, MOV08_39685, MOV08_41400.
- Benzene-1,2,4-triol <=> 2-Maleylacetate. Benzene-1,2,4-triol + Oxygen <=> 2-Maleylacetate (R03891, EC 1.13.11.37). Catalysed by hydroxyquinol 1,2-dioxygenase: MOV08_42120.
- Benzene-1,2,4-triol <=> 3-Hydroxy-cis,cis-muconate. Benzene-1,2,4-triol + Oxygen <=> 3-Hydroxy-cis,cis-muconate (R04061, EC 1.13.11.37). Catalysed by hydroxyquinol 1,2-dioxygenase: MOV08_42120.
- Maleylpyruvate <=> 3-Fumarylpyruvate (R03868, EC 5.2.1.4). Catalysed by maleylpyruvate isomerase: MOV08_01150, MOV08_30580, MOV08_34410, MOV08_39360.
- L-Phenylalanine <=> 2-Phenylacetamide. L-Phenylalanine + Oxygen <=> 2-Phenylacetamide + CO2 (R00698, EC 1.11.1.21). Catalysed by catalase-peroxidase: katG (MOV08_02740).
- L-Phenylalanine <=> Phenethylamine. L-Phenylalanine <=> Phenethylamine + CO2 (R00699, EC 4.1.1.28). Catalysed by aromatic-L-amino-acid/L-tryptophan decarboxylase: MOV08_37210.
- L-Phenylalanine <=> L-Tyrosine. Tetrahydrobiopterin + L-Phenylalanine + Oxygen <=> Dihydrobiopterin + L-Tyrosine + H2O (R01795, EC 1.14.16.1). Catalysed by phenylalanine-4-hydroxylase: MOV08_07240, MOV08_37215.
- 3-(4-Hydroxyphenyl)pyruvate <=> (S)-4-Hydroxymandelate. 3-(4-Hydroxyphenyl)pyruvate + Oxygen <=> (S)-4-Hydroxymandelate + CO2 (R06632, EC 1.13.11.46). Catalysed by 4-hydroxymandelate synthase: hppD (MOV08_40300).
- (S)-4-Hydroxymandelate <=> 4-Hydroxyphenylglyoxylate. (S)-4-Hydroxymandelate + Oxygen <=> 4-Hydroxyphenylglyoxylate + Hydrogen peroxide (R06633, EC 1.1.3.46). Catalysed by 4-hydroxymandelate oxidase: MOV08_40295.
- 4-Hydroxyphenylglyoxylate <=> L-4-Hydroxyphenylglycine. 4-Hydroxyphenylglyoxylate + L-Tyrosine <=> L-4-Hydroxyphenylglycine + 3-(4-Hydroxyphenyl)pyruvate (R06626, EC 2.6.1.103). Catalysed by (S)-3,5-dihydroxyphenylglycine transaminase: MOV08_40285.
- Mandelonitrile <=> Prunasin. Prunasin + H2O <=> Mandelonitrile + D-Glucose (R02558, EC 3.2.1.21). Catalysed by beta-glucosidase: MOV08_07220, MOV08_16365, MOV08_28325.
- Prunasin <=> Amygdalin. Prunasin + D-Glucose <=> Amygdalin + H2O (R02985, EC 3.2.1.21). Catalysed by beta-glucosidase: MOV08_07220, MOV08_16365, MOV08_28325.
- Quercetin <=> Isoquercitrin. Isoquercitrin + H2O <=> Quercetin + beta-D-Glucose (R13065, EC 3.2.1.21). Catalysed by beta-glucosidase: MOV08_07220, MOV08_16365, MOV08_28325.
- Ferulate <=> Feruloyl-CoA. Ferulate + CoA + ATP <=> Feruloyl-CoA + Products of ATP breakdown (R05744, EC 6.2.1.34). Catalysed by trans-feruloyl-CoA synthase: MOV08_40595.
- 4-Coumaryl alcohol <=> p-Hydroxyphenyl lignin (R04007, EC 1.11.1.21). Catalysed by catalase-peroxidase: katG.
- Coniferyl alcohol <=> Guaiacyl lignin (R02596, EC 1.11.1.21). Catalysed by catalase-peroxidase: katG.
- Sinapyl alcohol <=> Syringyl lignin (R03919, EC 1.11.1.21). Catalysed by catalase-peroxidase: katG.
- Itaconate <=> Itaconyl-CoA. ATP + Itaconate + CoA <=> ADP + Orthophosphate + Itaconyl-CoA (R02404, EC 6.2.1.5). Catalysed by succinyl-CoA synthetase alpha subunit: sucD; succinyl-CoA synthetase beta subunit: sucC.
- Itaconate <=> Itaconyl-CoA. Succinyl-CoA + Itaconate <=> Succinate + Itaconyl-CoA (R02407, EC 2.8.3.-). Catalysed by itaconate CoA-transferase: MOV08_04785.

The pathway described above: Metabolic pathways - Streptomyces yunnanensis
KEGG pathway syun01100
